One subsystem of temp_beforeGIMME (diCenzo-Lab/011_2023_Soybean_FBA), a genome-scale metabolic model of an organism or community that the file does not name: 18 reactions and 29 genes.
The model file names no subsystems; reactions are grouped by the subsystem or pathway that their identifiers have in BiGG, VMH, KEGG or MetaCyc, so a group may be only a fragment of its pathway.

reaction | equation | compartment | EC | gene rule | PMID
Bacteroid_ALMM | Bacteroid_alac__S <-> Bacteroid_3hmoa | cytosol | - | Bacteroid_bll6497 | -
Bacteroid_KARI_23dhmb | Bacteroid_23dhmb__R + Bacteroid_nadp <-> Bacteroid_3hmoa + Bacteroid_h + Bacteroid_nadph | cytosol | - | Bacteroid_bll6497 | -
Bacteroid_KARI_23dhmp | Bacteroid_23dhmp + Bacteroid_nadp <-> Bacteroid_3hmop + Bacteroid_h + Bacteroid_nadph | cytosol | - | Bacteroid_bll6497 | -
Bacteroid_KARI | Bacteroid_2ahbut <-> Bacteroid_3hmop | cytosol | - | Bacteroid_bll6497 | -
Bacteroid_OMCDC | Bacteroid_3c4mop + Bacteroid_h -> Bacteroid_4mop + Bacteroid_co2 | cytosol | - | - | -
Bacteroid_LEUTAi | Bacteroid_akg + Bacteroid_leu__L <-> Bacteroid_4mop + Bacteroid_glu__L | cytosol | - | Bacteroid_bll0229 or Bacteroid_bll6278 or Bacteroid_bll7459 | -
Bacteroid_BCTA | Bacteroid_3mop + Bacteroid_glu__L <-> Bacteroid_akg + Bacteroid_ile__L | cytosol | - | Bacteroid_bll0229 or Bacteroid_bll6278 or Bacteroid_bll7459 | -
Bacteroid_OBUTOR | Bacteroid_2obut + Bacteroid_co2 + Bacteroid_nadh <-> Bacteroid_nad + Bacteroid_r3mmal | cytosol | - | Bacteroid_bll0414 or Bacteroid_bll0504 or Bacteroid_bll6321 or Bacteroid_blr2741 or Bacteroid_blr2781 | -
Bacteroid_IPMDr | Bacteroid_3c2hmp + Bacteroid_nad -> Bacteroid_3c4mop + Bacteroid_h + Bacteroid_nadh | cytosol | - | Bacteroid_bll0414 or Bacteroid_bll0504 or Bacteroid_bll6321 or Bacteroid_blr2741 or Bacteroid_blr2781 | -
Bacteroid_CITCIb | Bacteroid_citac + Bacteroid_h2o <-> Bacteroid_r3mmal | cytosol | - | (Bacteroid_bll0415 or Bacteroid_blr0495) and (Bacteroid_blr0488 or Bacteroid_bll0416) | -
Bacteroid_DHAD2 | Bacteroid_23dhmp -> Bacteroid_3mop + Bacteroid_h2o | cytosol | - | Bacteroid_bll0378 or Bacteroid_bll3915 or Bacteroid_bll4536 or Bacteroid_bll4763 or Bacteroid_bll6092 or Bacteroid_blr2826 | -
Bacteroid_IPPMIa | Bacteroid_3c2hmp <-> Bacteroid_2ippm + Bacteroid_h2o | cytosol | - | (Bacteroid_bll0415 or Bacteroid_blr0495) and (Bacteroid_blr0488 or Bacteroid_bll0416) | -
Bacteroid_IPPMIb | Bacteroid_3c3hmp <-> Bacteroid_2ippm + Bacteroid_h2o | cytosol | - | (Bacteroid_bll0415 or Bacteroid_blr0495) and (Bacteroid_blr0488 or Bacteroid_bll0416) | -
Bacteroid_MMALH | Bacteroid_2mmal__R <-> Bacteroid_citac + Bacteroid_h2o | cytosol | - | (Bacteroid_bll0415 or Bacteroid_blr0495) and (Bacteroid_blr0488 or Bacteroid_bll0416) | -
Bacteroid_MMALS | Bacteroid_accoa + Bacteroid_h2o + Bacteroid_pyr -> Bacteroid_2mmal__R + Bacteroid_coa + Bacteroid_h | cytosol | - | - | -
Bacteroid_DMHL | Bacteroid_23dhmb__R -> Bacteroid_3mob + Bacteroid_h2o | cytosol | - | Bacteroid_bll0378 or Bacteroid_bll3915 or Bacteroid_bll4536 or Bacteroid_bll4763 or Bacteroid_bll6092 or Bacteroid_blr2826 | -
Bacteroid_THRD_L | Bacteroid_thr__L -> Bacteroid_2obut + Bacteroid_nh3 | cytosol | - | Bacteroid_bll1413 or Bacteroid_bll4731 or Bacteroid_bll5902 or Bacteroid_bll6502 | -
Bacteroid_ACHBS | Bacteroid_2obut + Bacteroid_pyr -> Bacteroid_2ahbut + Bacteroid_co2 | cytosol | - | (Bacteroid_bll2965 or Bacteroid_bll6503 or Bacteroid_bll6813 or Bacteroid_bll7231 or Bacteroid_blr4023) and Bacteroid_bll6501 | -

Genes: Bacteroid_bll2965, Bacteroid_bll6503, Bacteroid_bll6813, Bacteroid_bll7231, Bacteroid_blr4023, Bacteroid_bll6501, Bacteroid_bll6497, Bacteroid_bll0229, Bacteroid_bll6278, Bacteroid_bll7459, Bacteroid_bll0415, Bacteroid_blr0495, Bacteroid_blr0488, Bacteroid_bll0416, Bacteroid_bll0378, Bacteroid_bll3915, Bacteroid_bll4536, Bacteroid_bll4763, Bacteroid_bll6092, Bacteroid_blr2826, Bacteroid_bll0414, Bacteroid_bll0504, Bacteroid_bll6321, Bacteroid_blr2741, Bacteroid_blr2781, Bacteroid_bll1413, Bacteroid_bll4731, Bacteroid_bll5902, Bacteroid_bll6502

Subsystem: bja00290